# Cardiolipin Biosynthesis CL(i-12:0/18:2(9Z,11Z)/i-19:0/25:0) (SMP0702486)

Organism: Rattus norvegicus
Category: Metabolite Pathway / Metabolic
Propagated by homology from SMP0242145

## Description
Cardiolipin (CL) is an important component of the inner mitochondrial membrane where it constitutes about 20% of the total lipid composition. It is essential for the optimal function of numerous enzymes that are involved in mitochondrial energy metabolism (Wikipedia). Cardiolipin biosynthesis occurs mainly in the mitochondria, but there also exists an alternative synthesis route for CDP-diacylglycerol that takes place in the endoplasmic reticulum. This second route may supplement this pathway. All membrane-localized enzymes are coloured dark green in the image. First, dihydroxyacetone phosphate (or glycerone phosphate) from glycolysis is used by the cytosolic enzyme glycerol-3-phosphate dehydrogenase [NAD(+)] to synthesize sn-glycerol 3-phosphate. Second, the mitochondrial outer membrane enzyme glycerol-3-phosphate acyltransferase esterifies an acyl-group to the sn-1 position of sn-glycerol 3-phosphate to form 1-acyl-sn-glycerol 3-phosphate (lysophosphatidic acid or LPA). Third, the enzyme 1-acyl-sn-glycerol-3-phosphate acyltransferase converts LPA into phosphatidic acid (PA or 1,2-diacyl-sn-glycerol 3-phosphate) by esterifying an acyl-group to the sn-2 position of the glycerol backbone. PA is then transferred to the inner mitochondrial membrane to continue cardiolipin synthesis. Fourth, magnesium-dependent phosphatidate cytidylyltransferase catalyzes the conversion of PA into CDP-diacylglycerol. Fifth, CDP-diacylglycerol--glycerol-3-phosphate 3-phosphatidyltransferase synthesizes phosphatidylglycerophosphate (PGP). Sixth, phosphatidylglycerophosphatase and protein-tyrosine phosphatase dephosphorylates PGP to form phosphatidylglycerol (PG). Last, cardiolipin synthase catalyzes the synthesis of cardiolipin by transferring a phosphatidyl group from a second CDP-diacylglycerol to PG. It requires a divalent metal cation cofactor.

## References
PMID 15057822, PMID 22673903, PMID 15489334, PMID 15632090